One subsystem of The Consensus Genome-Scale Metabolic Model of Yeast (hongzhonglu/digital_cell_course), a genome-scale metabolic model of Saccharomyces cerevisiae S288C: 9 reactions and 5 genes.

1. catalase, EC 1.11.1.6
   2 hydrogen peroxide → 2 H2O + oxygen  (cytoplasm)
   Genes: CTT1
   Evidence: PMID 3536508
   Note: KEGG ID curated (PR #220)

2. catalase, EC 1.11.1.6
   2 hydrogen peroxide → 2 H2O + oxygen  (peroxisome)
   Genes: CTA1
   Evidence: PMID 9931255

3. formate dehydrogenase, EC 1.2.1.2
   formate + NAD → carbon dioxide + NADH  (cytoplasm)
   Genes: FDH1

4. isocitrate lyase, EC 4.1.3.1, 4.1.3.30
   isocitrate → glyoxylate + succinate  (cytoplasm)
   Genes: ICL1

5. 3-oxalomalate glyoxylate-lyase (oxaloacetate-forming), EC 4.1.3.13
   3-oxalomalate(3-) ⇌ glyoxylate + oxaloacetate  (cytoplasm)
   Note: added after the Biolog update (PR #149); rhea:22032;3-oxalomalate(3-)_C Source

6. seed:rxn00681
   coenzyme A + H+ + 2-hydroxyglutarate ⇌ glyoxylate + H2O + propionyl-CoA  (cytoplasm)
   Note: metabolites observed in metabolomics data (PR #156) | model.S(400,3932) curated (PR #222) | model.S(601,3932) curated (PR #222) | model.S(610,3932) curated (PR #222)

7. malate/beta-methylmalate synthase, EC 2.3.3.-
   glyoxylate + H2O + propionyl-CoA → coenzyme A + H+ + (2R,3S)-3-methylmalate  (cytoplasm)
   Note: metabolites observed in metabolomics data (PR #156)

8. oxalate:CoA ligase (AMP-forming), EC 6.-.-.-
   ATP + coenzyme A + Oxalate ⇌ AMP + diphosphate + Oxalyl-CoA  (peroxisome)
   Genes: PCS60
   Note: added after new annotation (PR #142)

9. 2-phosphoglycolate phosphohydrolase, EC 3.1.3.18
   H2O + 2-phosphoglycolate → phosphate + glycolate  (cytoplasm)
   Note: added after the Biolog update (PR #149); rhea:14369;2-phosphoglycolate_P Source

Genes: CTT1, CTA1, FDH1, ICL1, PCS60

Subsystem: Glyoxylate and dicarboxylate metabolism